Tyrosine metabolism in Arthrobacter sp. 'calajunan'
Subsystem of KBase model GCF_001281115.1, a genome-scale metabolic model of Arthrobacter sp. 'calajunan'. It holds 4 reactions and 4 genes.
The model file names no subsystems; reactions are grouped by the subsystem or pathway that their identifiers have in BiGG, VMH, KEGG or MetaCyc, so a group may be only a fragment of its pathway.

- H2O + NAD + 5-Carboxymethyl-2-hydroxymuconic semialdehyde => NADH + 2 H+ + 5-Carboxymethyl-2-hydroxymuconate in the cytosol. 5-carboxymethyl-2-hydroxymuconic-semialdehyde:NAD+ oxidoreductase (EC 1.1.1.312, 1.2.1.45, 1.2.1.60), encoded by AFL94_RS06470. KEGG R04418.
- 5-Carboxymethyl-2-hydroxymuconate <=> 5-Carboxy-2-oxohept-3-enedioate in the cytosol. 5-Carboxymethyl-2-hydroxymuconate delta2,delta4-2-oxo,delta3-isomerase (EC 5.3.3.10), encoded by AFL94_RS06480. KEGG R04379.
- H2O + O2 + Tyramine => NH3 + H2O2 + 4-Hydroxyphenylacetaldehyde in the cytosol. Tyramine:oxygen oxidoreductase(deaminating)(flavin-containing) (EC 1.4.3.21, 1.4.3.4, 1.4.3.6), encoded by AFL94_RS13375. KEGG R02382.
- 2,4-Dihydroxyhept-2-enedioate => H2O + 2-Oxohept-3-enedioate in the cytosol. rxn02883 (EC 4.2.1.-), encoded by AFL94_RS02945. KEGG R04132.

Genes: AFL94_RS06480, AFL94_RS06470, AFL94_RS13375, AFL94_RS02945